blankName (saracardoso/Metabolic_Models): Eicosanoid metabolism
Organism: Homo sapiens
30 reactions and 32 genes.

reaction | equation | compartment | EC | gene rule | PMID
MAR08545 | arachidonate + O2 -> 12(R)-HPETE | cytosol | 1.13.11.- | ALOX12B | -
MAR08546 | (13E)-11alpha-hydroxy-9,15-dioxoprost-13-enoate + H+ + NADPH <-> NADP+ + prostaglandin E1 | cytosol | - | DHRS4 or CBR1 or CBR3 | -
MAR08547 | H2O + leukotriene C4 -> glycine + leukotriene F4 | cytosol | - | - | - Closed in the default model.
MAR08549 | H2O + leukotriene F4 <-> glutamate + leukotriene E4 | cytosol | - | - | -
MAR08550 | GSH + leukotriene A4 -> leukotriene C4 | endoplasmic reticulum | 4.4.1.20 | LTC4S | -
MAR08548 | H2O + leukotriene C4 <-> glutamate + LTD4 | endoplasmic reticulum | 2.3.2.2 | GGT5 or GGT1 or GGTLC2 or GGT7 or GGT2P or GGTLC1 or GGT6 | -
MAR08552 | H2O + LTD4 -> glycine + leukotriene E4 | cytosol | - | - | - Closed in the default model.
MAR08554 | arachidonate + H+ + NADPH + O2 -> 12-hydroxy-arachidonate + H2O + NADP+ | endoplasmic reticulum | 1.14.14.1 | CYP2F1 | -
MAR08555 | arachidonate + H+ + NADPH + O2 -> 18-hydroxy-arachidonate + H2O + NADP+ | endoplasmic reticulum | 1.14.14.1 | CYP4F8 | -
MAR08556 | arachidonate + H+ + NADPH + O2 -> 10-HETE + H2O + NADP+ | endoplasmic reticulum | 1.14.14.1 | CYP4F12 | -
MAR08557 | arachidonate + H+ + NADPH + 2 O2 -> H2O + NADP+ + prostaglandin H2 | cytosol | 1.14.99.1 | PTGS2 or PTGS1 | - Closed in the default model.
MAR08558 | arachidonate + H+ + NADPH + 2 O2 -> H2O + NADP+ + prostaglandin H2 | endoplasmic reticulum | 1.14.99.1 | PTGS2 or PTGS1 | - Closed in the default model.
MAR08559 | prostaglandin D2 -> prostaglandin H2 | endoplasmic reticulum | 5.3.99.2 | PTGDS or HPGDS | - Closed in the default model.
MAR08560 | prostaglandin E2 -> prostaglandin H2 | endoplasmic reticulum | 5.3.99.3 | PTGES3 or PTGES2 or PTGES | - Closed in the default model.
MAR08561 | 20-OH-LTB4 + O2 -> 20-COOH-LTB4 + H+ + H2O | endoplasmic reticulum | - | - | - Closed in the default model.
MAR01575: Cytochrome P450 Leukotriene B4 | 20-OH-LTB4 + NADPH + 1.5 O2 -> 20-COOH-LTB4 + 2 H2O + NADP+ | endoplasmic reticulum | - | - | 11160764, 2172735, 3001504 Closed in the default model.
MAR03016: RE2078M | prostaglandin E2 -> H2O + prostaglandin A2 | mitochondria | - | - | 10200320, 234423 Closed in the default model.
MAR03801: Long-Chain-Fatty-Acid- Coenzyme A Ligase | 6,7-dihydro-5-oxo-12-epi-LTB4 + ATP + CoA <-> 5-oxo-12(R)-hydroxy-eicosa-(8E,10E,14Z)-trienoyl-CoA + AMP + PPi | mitochondria | 6.2.1.3 | ACSL4 or ACSL3 or ACSL1 or ACSL6 or ACSL5 | 9784915
MAR03803: Long-Chain-Fatty-Acid- Coenzyme A Ligase | 6,7-dihydro-5-oxo-12-epi-LTB4 + ATP + CoA -> 5-oxo-12(R)-hydroxy-eicosa-(8E,10E,14Z)-trienoyl-CoA + AMP + PPi | endoplasmic reticulum | 6.2.1.3 | ACSL4 or ACSL3 or SLC27A2 or ACSL1 or ACSL6 or ACSL5 | 9784915 Closed in the default model.
MAR03805: Long-Chain-Fatty-Acid- Coenzyme A Ligase | 6,7-dihydro-5-oxo-12-epi-LTB4 + ATP + CoA <-> 5-oxo-12(R)-hydroxy-eicosa-(8E,10E,14Z)-trienoyl-CoA + AMP + PPi | peroxisome | 6.2.1.3 | ACSL4 or ACSL3 or SLC27A2 or ACSL1 or ACSL6 or ACSL5 | 9784915
MAR03836: RE3421R | prostaglandin J2 -> delta-12-prostaglandin J2 | endoplasmic reticulum | - | - | 11786541, 8521498 Closed in the default model.
MAR03840: Leukotriene-B4 20-Monooxygenase | 10,11-dihydro-12-epi-LTB4 + H+ + NADPH + O2 -> 20-OH-10,11-dihydro-LTB4 + H2O + NADP+ | cytosol | 1.14.13.30 | - | 8244977, 9862787
MAR03842: Leukotriene-B4 20-Monooxygenase | H+ + NADPH + O2 + 10,11-dihydro-12-epi-LTB4 -> 20-OH-10,11-dihydro-LTB4 + H2O + NADP+ | endoplasmic reticulum | 1.14.13.30 | CYP4F22 or CYP4F2 or CYP4F3 | 8244977, 9862787 Closed in the default model.
MAR03846: Long-Chain-Fatty-Acid- Coenzyme A Ligase | 10,11-dihydro-12-epi-LTB4 + ATP + CoA <-> 10,11-dihydro-LTB4-CoA + AMP + PPi | mitochondria | 6.2.1.3 | ACSL4 or ACSL3 or ACSL1 or ACSL6 or ACSL5 | 9784915
MAR03872: Long-Chain-Fatty-Acid- Coenzyme A Ligase | ATP + CoA + 10,11-dihydro-12-epi-LTB4 -> 10,11-dihydro-LTB4-CoA + AMP + PPi | endoplasmic reticulum | 6.2.1.3 | ACSL4 or ACSL3 or SLC27A2 or ACSL1 or ACSL6 or ACSL5 | 9784915 Closed in the default model.
MAR03874: Long-Chain-Fatty-Acid- Coenzyme A Ligase | 10,11-dihydro-12-epi-LTB4 + ATP + CoA <-> 10,11-dihydro-LTB4-CoA + AMP + PPi | peroxisome | 6.2.1.3 | ACSL4 or ACSL3 or SLC27A2 or ACSL1 or ACSL6 or ACSL5 | 9784915
MAR03880: RE3452C | 3 arachidonate + 5 H+ + 5 O2- -> 3 12-peroxy-(5Z,8Z,10E,14Z)-eicosatetraenoate + 4 H2O | cytosol | - | - | 2123555
MAR03898: RE3490C | 15(S)-HPETE -> 15(S)-HEPE + H2O | cytosol | 3.1.2.2 | - | 11034610 Closed in the default model.
MAR09934: Formation of 15-Keto-Prostaglandin F2A | NAD+ + prostaglandin F2alpha <-> H+ + NADH + 15-Keto-Prostaglandin F2A | cytosol | 1.1.1.141, 1.1.1.196 | HPGD | 21962087
MAR10406: Formation of Thromboxane B2 | H2O + thromboxane A2 -> thromboxane B2 | cytosol | - | - | 21962087 Closed in the default model.